Cardiolipin Biosynthesis CL(8:0/18:2(9Z,11Z)/i-19:0/25:0) (SMP0701940)

Organism: Rattus norvegicus
Category: Metabolite Pathway / Metabolic
Propagated by homology from SMP0241905

Description:
Cardiolipin (CL) is an important component of the inner mitochondrial membrane where it constitutes about 20% of the total lipid composition. It is essential for the optimal function of numerous enzymes that are involved in mitochondrial energy metabolism (Wikipedia). Cardiolipin biosynthesis occurs mainly in the mitochondria, but there also exists an alternative synthesis route for CDP-diacylglycerol that takes place in the endoplasmic reticulum. This second route may supplement this pathway. All membrane-localized enzymes are coloured dark green in the image. First, dihydroxyacetone phosphate (or glycerone phosphate) from glycolysis is used by the cytosolic enzyme glycerol-3-phosphate dehydrogenase [NAD(+)] to synthesize sn-glycerol 3-phosphate. Second, the mitochondrial outer membrane enzyme glycerol-3-phosphate acyltransferase esterifies an acyl-group to the sn-1 position of sn-glycerol 3-phosphate to form 1-acyl-sn-glycerol 3-phosphate (lysophosphatidic acid or LPA). Third, the enzyme 1-acyl-sn-glycerol-3-phosphate acyltransferase converts LPA into phosphatidic acid (PA or 1,2-diacyl-sn-glycerol 3-phosphate) by esterifying an acyl-group to the sn-2 position of the glycerol backbone. PA is then transferred to the inner mitochondrial membrane to continue cardiolipin synthesis. Fourth, magnesium-dependent phosphatidate cytidylyltransferase catalyzes the conversion of PA into CDP-diacylglycerol. Fifth, CDP-diacylglycerol--glycerol-3-phosphate 3-phosphatidyltransferase synthesizes phosphatidylglycerophosphate (PGP). Sixth, phosphatidylglycerophosphatase and protein-tyrosine phosphatase dephosphorylates PGP to form phosphatidylglycerol (PG). Last, cardiolipin synthase catalyzes the synthesis of cardiolipin by transferring a phosphatidyl group from a second CDP-diacylglycerol to PG. It requires a divalent metal cation cofactor.

References:
PMID 15057822, PMID 22673903, PMID 15489334, PMID 15632090